Pathway: Ascorbate and aldarate metabolism - Agrobacterium vitis VAR03-1
KEGG pathway avf00053
Organism: Agrobacterium vitis VAR03-1 (Prokaryotes > Bacteria > Alphaproteobacteria > Agrobacterium)
Derived from the reference map by orthology, which does not show that the pathway is active here.
Only part of this genome's gene assignments is listed here.
Class: Metabolism > Carbohydrate metabolism

UDP-GlcA/GalA biosynthesis, UDP-Glc => UDP-GlcA => UDP-GalA (module M00999, complete in this genome):
(1) UDP-glucose => UDP-glucuronate. UDP-glucose + H2O + 2 NAD+ <=> UDP-glucuronate + 2 NADH + 2 H+ (R00286, EC 1.1.1.22). Catalysed by UDPglucose 6-dehydrogenase: RvVAR031_14560.
(2) UDP-glucuronate <=> UDP-D-galacturonate (R01385, EC 5.1.3.6). Catalysed by UDP-glucuronate 4-epimerase: RvVAR031_31820.

Further reactions:
  L-Gulonate <=> L-Gulono-1,4-lactone. L-Gulono-1,4-lactone + H2O <=> L-Gulonate (R02933, EC 3.1.1.17). Catalysed by gluconolactonase: gnl (RvVAR031_33090).
  L-Galactose => L-Galactono-1,4-lactone. L-Galactose + NAD+ <=> L-Galactono-1,4-lactone + NADH + H+ (R07675, EC 1.1.1.122). Catalysed by D-threo-aldose 1-dehydrogenase: RvVAR031_38380.
  D-Glucuronolactone <=> D-Glucarate. D-Glucuronolactone + NAD+ + 2 H2O <=> D-Glucarate + NADH + H+ (R02957, EC 1.2.1.3). Catalysed by aldehyde dehydrogenase (NAD+): RvVAR031_28470, RvVAR031_43060.
  5-Dehydro-4-deoxy-D-glucarate <=> 2,5-Dioxopentanoate. 5-Dehydro-4-deoxy-D-glucarate <=> 2,5-Dioxopentanoate + H2O + CO2 (R02279, EC 4.2.1.41). Catalysed by 5-dehydro-4-deoxyglucarate dehydratase: RvVAR031_32940.
  2,5-Dioxopentanoate <=> 2-Oxoglutarate. 2,5-Dioxopentanoate + NADP+ + H2O <=> 2-Oxoglutarate + NADPH + H+ (R00264, EC 1.2.1.26, 1.2.1.3). Catalysed by aldehyde dehydrogenase (NAD+): RvVAR031_28470, RvVAR031_43060; 2,5-dioxopentanoate dehydrogenase: RvVAR031_31720.
  D-Galacturonate => D-Galactaro-1,5-lactone. D-Galacturonate + NAD+ <=> D-Galactaro-1,5-lactone + NADH + H+ (R10841, EC 1.1.1.203). Catalysed by uronate dehydrogenase: RvVAR031_32880.
  L-Arabinonate <=> 2-Dehydro-3-deoxy-L-arabinonate. L-Arabinonate <=> 2-Dehydro-3-deoxy-L-arabinonate + H2O (R02522, EC 4.2.1.25). Catalysed by L-arabonate dehydrase: ilvD5 (RvVAR031_31700).

Modules complete in this genome:
  UDP-GlcA/GalA biosynthesis, UDP-Glc => UDP-GlcA => UDP-GalA (M00999)
